1127122.3 (emmamglass/PATHGENN): Sulfur metabolism
Organism: Helicobacter pylori XZ274
3 reactions and 5 genes.
The model file names no subsystems; reactions are grouped by the subsystem or pathway that their identifiers have in BiGG, VMH, KEGG or MetaCyc, so a group may be only a fragment of its pathway.
Identifiers like tfl:RPIT_10830 are KEGG genes, often of other species, which seem to stand in for this genome's matching genes.

1. dimethyl sulfide:menaquinone oxidoreductase, EC 1.8.5.3
   Methyl sulfide + mql7 + H2O ⇌ DMSO + Menaquinol  (cytosol)
   Genes: tfl:RPIT_10830 or this:HZT40_13055 or prg:RB151_039880 or bbev:BBEV_0337

2. 3'-Phospho-5'-Adenylyl Sulfate 3'-Phosphohydrolase, EC 3.1.3.7
   H2O + 3-phosphoadenylylsulfate → Phosphate + APS  (cytosol)
   Genes: mgos:DIU38_022170

3. L-Homocysteine Hydrogen-Sulfide-Lyase (Deaminating; 2-Oxobutanoate-Forming), EC 4.4.1.2
   H2O + Homocysteine → NH3 + H+ + 2-Oxobutyrate + H2S  (cytosol)

Genes: tfl:RPIT_10830, this:HZT40_13055, prg:RB151_039880, bbev:BBEV_0337, mgos:DIU38_022170